Ubiquinone and other terpenoid-quinone biosynthesis in Prevotella ruminicola (strain ATCC 19189 / JCM 8958 / 23)
Subsystem of Path2Models BMID000000141980, a genome-scale metabolic model of Prevotella ruminicola (strain ATCC 19189 / JCM 8958 / 23). It holds 13 reactions and 14 genes.
The model assigns no subsystems; reactions are grouped by the KEGG pathway of their KEGG reaction, so a group may be only a fragment of its pathway. Arrows are two-way because the pipeline did not curate directions.

reaction | equation | compartment | EC | gene rule | PMID
MNXR32993_i: 4-(2-carboxyphenyl)-4-oxobutanoyl-CoA dehydratase (cyclizing) | H2O + 1,4-dihydroxy-2-naphthoyl-CoA(4-) ⇌ H(+) + 4-(2'-carboxyphenyl)-4-oxobutyryl-CoA | intracellular | 4.1.3.36 | menB [PRU_1684] or MetaCyc_GHX6_1628_MONOMER | -
MNXR33936_i: O-Succinylbenzoate:CoA ligase (AMP-forming) | diphosphate(3-) + AMP + 4-(2'-carboxyphenyl)-4-oxobutyryl-CoA ⇌ CoA + 2-succinatobenzoate + ATP | intracellular | 6.2.1.26 | PRU_RS08700 [PRU_1682] | -
MNXR4945_i: (1R,6R)-6-hydroxy-2-succinylcyclohexa-2,4-diene-1-carboxylate hydrolyase (2-succinylbenzoate-forming) | 2-succinatobenzoate + H2O ⇌ (1R,6R)-2-(3-carboxylatopropanoyl)-6-hydroxycyclohexa-2,4-diene-1-carboxylate | intracellular | 4.2.1.113 | MetaCyc_GHX6_1627_MONOMER | -
MNXR3070_i: chorismate hydroxymutase | chorismate(2-) ⇌ isochorismate(2-) | intracellular | 5.4.4.2, 5.4.99.6 | PRU_RS08720 [PRU_1686] or MetaCyc_GHX6_1630_MONOMER | -
MNXR57284_i: 2-succinyl-5-enolpyruvyl-6-hydroxy-3-cyclohexene-1-carboxylate synthase | H(+) + 2-oxoglutarate + isochorismate(2-) ⇌ CO(2) + 2-succinyl-5-enolpyruvyl-6-hydroxy-3-cyclohexene-1-carboxylate | intracellular | 2.2.1.9 | menD [PRU_1685] | -
MNXR59899_i: all-trans-polyprenyl diphosphate:1,4-dihydroxy-2-naphthoate polyprenyltransferase | 1,4-dihydroxy-2-naphthoate + all-trans-Octaprenyl diphosphate ⇌ diphosphate(3-) + CO(2) + 2-Demethylmenaquinone | intracellular | 2.5.1.74 | menA [PRU_1360] | -
MNXR59755_i: S-adenosyl-L-methione:demethylmenaquinone methyltransferase | H(+) + S-adenosyl-L-homocysteine + Menaquinone ⇌ S-adenosyl-L-methionine + 2-Demethylmenaquinone | intracellular | 2.1.1.163 | ubiE [PRU_0722] | -
MNXR60302_i: R06859 | H(+) + Phylloquinone + S-adenosyl-L-homocysteine ⇌ S-adenosyl-L-methionine + demethylphylloquinone | intracellular | 2.1.1.163 | ubiE [PRU_0722] | -
MNXR60301_i: R06858 | 1,4-dihydroxy-2-naphthoate + Phytyl diphosphate ⇌ diphosphate(3-) + CO(2) + demethylphylloquinone | intracellular | 2.5.1.- | menA [PRU_1360] | -
MNXR55621_i: all-trans-octaprenyl-diphosphate:4-hydroxybenzoate 3-octaprenyltransferase | 4-hydroxybenzoate + all-trans-Octaprenyl diphosphate ⇌ diphosphate(3-) + 4-hydroxy-3-octaprenylbenzoate | intracellular | 2.5.1.-, 2.5.1.39 | MetaCyc_GHX6_1356_MONOMER | -
MNXR60917_i: R08774 | S-adenosyl-L-homocysteine + 2-Polyprenyl-3-methyl-6-methoxy-1,4-benzoquinone ⇌ S-adenosyl-L-methionine + 2-Polyprenyl-6-methoxy-1,4-benzoquinone | intracellular | 2.1.1.201 | ubiE [PRU_0722] | -
MNXR56039_i: methyltransferase | H(+) + S-adenosyl-L-homocysteine + 2-Octaprenyl-3-methyl-6-methoxy-1,4-benzoquinone ⇌ S-adenosyl-L-methionine + 6-methoxy-2-octaprenyl-1,4-benzoquinone | intracellular | 2.1.1.163, 2.1.1.201 | ubiE [PRU_0722] | -
MNXR32524_i: L-tyrosine:2-oxoglutarate aminotransferase | 2-oxoglutarate + L-tyrosine zwitterion ⇌ 3-(4-hydroxyphenyl)pyruvate + L-glutamate | intracellular | 2.6.1.1, 2.6.1.5, 2.6.1.57, 2.6.1.9 | PRU_RS06740 [PRU_1300] or PRU_RS09905 [PRU_1914] or hisC [PRU_0388] or PRU_RS14915 [PRU_2906] | -